Beta oxidation of poly-unsaturated fatty acids (mitochondrial) in Homo sapiens
Subsystem of Generic genome-scale metabolic model of Homo sapiens (QuantitativeBiology/ai-hackathon-humangem), a genome-scale metabolic model of Homo sapiens. It holds 22 reactions and 8 genes.

1. acetyl-CoA C-acyltransferase, EC 2.3.1.16, 1.1.1.211
   3-oxo-10(R)-hydroxy-octadeca-(6E,8E,12Z)-trienoate + CoA => 8(R)-hydroxy-hexadeca-(4E,6E,10Z)-trienoate + acetyl-CoA  (mitochondria)
   Genes: HADHA and HADHB and ACAA2
   Evidence: PMID 11356170

2. acyl-CoA oxidase (8(R)-hydroxy-hexadeca-(4E,6E,10Z)-trienoate), EC 1.3.3.6
   8(R)-hydroxy-hexadeca-(4E,6E,10Z)-trienoate + O2 => 8(R)-hydroxy-hexadeca-(2E,4E,6E,10Z)-tetraenoate + H2O2  (mitochondria)
   Genes: ACOX3 or ACOX1
   Evidence: PMID 11356170

3. 2,4-dienoyl-CoA reductase (8(R)-hydroxy-hexadeca-(2E,4E,6E,10Z)-tetraenoate), EC 1.3.1.34
   8(R)-hydroxy-hexadeca-(2E,4E,6E,10Z)-tetraenoate + H+ + NADPH => 8(R)-hydroxy-hexadeca-(2E,6E,10Z)-trienoate + NADP+  (mitochondria)
   Genes: DECR1
   Evidence: PMID 11356170

4. hydroxyacyl-CoA dehydrogenase trifunctional multienzyme complex, EC 4.2.1.17
   8(R)-hydroxy-hexadeca-(2E,6E,10Z)-trienoate + H2O => 3(S),8(R)-dihydroxy-(6E,10Z)-hexadecadienoate  (mitochondria)
   Genes: HADHA
   Evidence: PMID 11356170

5. 3-hydroxyacyl-CoA dehydrogenase (3(S),8(R)-dihydroxy-(6E,10Z)-hexadecadienoate), EC 1.1.1.35, 1.1.1.211
   3(S),8(R)-dihydroxy-(6E,10Z)-hexadecadienoate + NAD+ => 3-oxo-8(R)-hydroxy-hexadeca-(6E,10Z)-dienoate + H+ + NADH  (mitochondria)
   Genes: HSD17B10 and HADHA and HADH
   Evidence: PMID 11356170

6. acetyl-CoA C-acyltransferase (3-oxo-8(R)-hydroxy-hexadeca-(6E,10Z)-dienoate), EC 2.3.1.16, 1.1.1.211
   3-oxo-8(R)-hydroxy-hexadeca-(6E,10Z)-dienoate + CoA => 6(R)-hydroxy-tetradeca-(4E,8Z)-dienoate + acetyl-CoA  (mitochondria)
   Genes: HADHA and HADHB and ACAA2
   Evidence: PMID 11356170

7. acyl-CoA oxidase (6(R)-hydroxy-tetradeca-(4E,8Z)-dienoate), EC 1.3.3.6
   6(R)-hydroxy-tetradeca-(4E,8Z)-dienoate + O2 => 6(R)-hydroxy-tetradeca-(2E,4E,8Z)-trienoate + H2O2  (mitochondria)
   Genes: ACOX3 or ACOX1
   Evidence: PMID 11356170

8. 2,4-dienoyl-CoA reductase (6(R)-hydroxy-tetradeca-(2E,4E,8Z)-trienoate), EC 1.3.1.34
   6(R)-hydroxy-tetradeca-(2E,4E,8Z)-trienoate + H+ + NADPH <=> 6(R)-hydroxy-tetradeca-(2E,8Z)-dienoate + NADP+  (mitochondria)
   Genes: DECR1
   Evidence: PMID 11356170

9. hydroxyacyl-CoA dehydrogenase trifunctional multienzyme complex, EC 4.2.1.17
   6(R)-hydroxy-tetradeca-(2E,8Z)-dienoate + H2O => 3(S),6(R)-dihydroxy-tetradec-(8Z)-enoate  (mitochondria)
   Genes: HADHA
   Evidence: PMID 11356170

10. 3-hydroxyacyl-CoA dehydrogenase (3(S),6(R)-dihydroxy-tetradec-(8Z)-enoate), EC 1.1.1.35, 1.1.1.211
   3(S),6(R)-dihydroxy-tetradec-(8Z)-enoate + NAD+ => 3-oxo-6(R)-hydroxy-tetradec-8-cis-enoate + H+ + NADH  (mitochondria)
   Genes: HSD17B10 and HADHA and HADH
   Evidence: PMID 11356170

11. acetyl-CoA C-acyltransferase (3-oxo-6(R)-hydroxy-tetradec-8-cis-enoate), EC 2.3.1.16, 1.1.1.211
   3-oxo-6(R)-hydroxy-tetradec-8-cis-enoate + CoA => 4(R)-hydroxy-dodec-(6Z)-enoate + acetyl-CoA  (mitochondria)
   Genes: HADHA and HADHB and ACAA2
   Evidence: PMID 11356170

12. acetyl-CoA C-acyltransferase (3-oxo-8(S)-hydroxy-hexadeca-(6E,10Z)-dienoate), EC 2.3.1.16, 1.1.1.211
   3-oxo-8(S)-hydroxy-hexadeca-(6E,10Z)-dienoate + CoA <=> 6(S)-hydroxy-tetradeca-(4E,8Z)-dienoate + acetyl-CoA  (mitochondria)
   Genes: HADHA and HADHB and ACAA2
   Evidence: PMID 11356170

13. acyl-CoA oxidase (6(S)-hydroxy-tetradeca-(4E,8Z)-dienoate), EC 1.3.3.6
   6(S)-hydroxy-tetradeca-(4E,8Z)-dienoate + O2 => 6(S)-hydroxy-tetradeca-(2E,4E,8Z)-trienoate + H2O2  (mitochondria)
   Genes: ACOX3 or ACOX1
   Evidence: PMID 11356170

14. 2,4-dienoyl-CoA reductase (6(S)-hydroxy-tetradeca-(2E,4E,8Z)-trienoate), EC 1.3.1.34
   6(S)-hydroxy-tetradeca-(2E,4E,8Z)-trienoate + H+ + NADPH <=> 6(S)-hydroxy-tetradeca-(2E,8Z)-dienoate + NADP+  (mitochondria)
   Genes: DECR1
   Evidence: PMID 11356170

15. hydroxyacyl-CoA dehydrogenase trifunctional multienzyme complex, EC 4.2.1.17
   6(S)-hydroxy-tetradeca-(2E,8Z)-dienoate + H2O => 3(S),6(S)-dihydroxy-tetradec-(8Z)-enoate  (mitochondria)
   Genes: HADHA
   Evidence: PMID 11356170

16. 3-hydroxyacyl-CoA dehydrogenase (3(S),6(S)-dihydroxy-tetradec-(8Z)-enoate), EC 1.1.1.35, 1.1.1.211
   3(S),6(S)-dihydroxy-tetradec-(8Z)-enoate + NAD+ => 3-oxo-6(S)-hydroxy-tetradec-(8Z)-enoate + H+ + NADH  (mitochondria)
   Genes: HSD17B10 and HADHA and HADH
   Evidence: PMID 11356170

17. acetyl-CoA C-acyltransferase (3-oxo-6(S)-hydroxy-tetradec-(8Z)-enoate), EC 2.3.1.16, 1.1.1.211
   3-oxo-6(S)-hydroxy-tetradec-(8Z)-enoate + CoA => 4(S)-hydroxy-dodec-(6Z)-enoate + acetyl-CoA  (mitochondria)
   Genes: HADHA and HADHB and ACAA2
   Evidence: PMID 11356170

18. acetyl-CoA C-acyltransferase, EC 2.3.1.16, 1.1.1.211
   3-oxo-10(S)-hydroxy-octadeca-(6E,8E,12Z)-trienoate + CoA => 8(S)-hydroxy-hexadeca-(4E,6E,10Z)-trienoate + acetyl-CoA  (mitochondria)
   Genes: HADHA and HADHB and ACAA2
   Evidence: PMID 11356170

19. acyl-CoA oxidase (8(S)-hydroxy-hexadeca-(4E,6E,10Z)-trienoate), EC 1.3.3.6
   8(S)-hydroxy-hexadeca-(4E,6E,10Z)-trienoate + O2 => 8(S)-hydroxy-hexadeca-(2E,4E,6E,10Z)-tetraenoate + H2O2  (mitochondria)
   Genes: ACOX3 or ACOX1
   Evidence: PMID 11356170

20. 2,4-dienoyl-CoA reductase (8(S)-hydroxy-hexadeca-(2E,4E,6E,10Z)-tetraenoate), EC 1.3.1.34
   8(S)-hydroxy-hexadeca-(2E,4E,6E,10Z)-tetraenoate + H+ + NADPH => 8(S)-hydroxy-hexadeca-(2E,6E,10Z)-trienoate + NADP+  (mitochondria)
   Genes: DECR1
   Evidence: PMID 11356170

21. hydroxyacyl-CoA dehydrogenase trifunctional multienzyme complex, EC 4.2.1.17
   3(S),8(S)-dihydroxy-(6E,10Z)-hexadecadienoate <=> 8(S)-hydroxy-hexadeca-(2E,6E,10Z)-trienoate + H2O  (mitochondria)
   Genes: HADHA
   Evidence: PMID 11356170

22. 3-hydroxyacyl-CoA dehydrogenase (3(S),8(S)-dihydroxy-(6E,10Z)-hexadecadienoate), EC 1.1.1.35, 1.1.1.211
   3(S),8(S)-dihydroxy-(6E,10Z)-hexadecadienoate + NAD+ <=> 3-oxo-8(S)-hydroxy-hexadeca-(6E,10Z)-dienoate + H+ + NADH  (mitochondria)
   Genes: HSD17B10 and HADHA and HADH
   Evidence: PMID 11356170